One subsystem of phaeogem Ectocarpus sp3 FEMALE, a genome-scale metabolic model of Ectocarpus: 3 reactions and 7 genes.

1. L-Aspartate-4-semialdehyde:NADP+ oxidoreductase (phosphorylating)
   L-aspartate 4-semialdehyde + phosphate + NADP+ <-> L-aspartyl-4-phosphate + NADPH + H+  (cytosol)
   Genes: Ecto_sp3_F_contig12241_1804_1

2. ATP:L-aspartate 4-phosphotransferase
   L-aspartate + ATP -> L-aspartyl-4-phosphate + ADP  (cytosol)
   Genes: (Ecto_sp3_F_contig18694_5394_1) or (Ecto_sp3_F_contig788_16036_1) or (Ecto_sp3_F_contig9696_17774_1) or (Ecto_sp3_F_contig4457_11559_1) or (Ecto_sp3_F_contig18694_5394_1 and Ecto_sp3_F_contig4457_11559_1) or (Ecto_sp3_F_contig18694_5394_1 and Ecto_sp3_F_contig12656_2100_1 and Ecto_sp3_F_contig4457_11559_1)

3. L-2,4-diaminobutyrate acetyltransferase
   L-2,4-diaminobutanoate + acetyl-CoA <-> H+ + (2S)-4-acetamido-2-aminobutanoate + CoA  (cytosol)
   Genes: Ecto_sp3_F_contig144_3190_1

Subsystem: ectoine biosynthesis